One subsystem of Recon3D (draeger-lab/ModelPolisher), a genome-scale metabolic model of Homo sapiens: 2 reactions.

Boundary reactions, extracellular space, both ways: lovastatin-hydroxyacid form; pitavastatin-M13.

Subsystem: Xenobiotics metabolism